Pentose and glucuronate interconversions in Saccharomyces cerevisiae S288C
Subsystem of Model Exported from COBRA Toolbox (hongzhonglu/yeast_GEM_multi_omics_analysis), a genome-scale metabolic model of Saccharomyces cerevisiae S288C. It holds 6 reactions and 2 genes.

1. arabinose reductase (r_0205)
   H+ + L-arabinose + NADPH → L-arabinitol + NADP(+)  (cytoplasm)
   Genes: GRE3

2. L-arabinitol:NAD+ 4-oxidoreductase (L-xylulose-forming) (r_4489)
   L-arabinitol + NAD → H+ + NADH + L-xylulose  (cytoplasm)

3. Xylitol:NADP+ 4-oxidoreductase (L-xylulose-forming) (r_4490)
   H+ + NADPH + L-xylulose ⇌ NADP(+) + xylitol  (cytoplasm)

4. xylose reductase (r_1093)
   D-xylose + H+ + NADPH → NADP(+) + xylitol  (cytoplasm)
   Genes: GRE3

5. D-arabinitol:NAT 4-oxidoreductase (r_4492)
   NAD + D-arabinitol → D-xylulose + H+ + NADH  (cytoplasm)

6. xylulokinase (r_1094)
   ATP + D-xylulose → ADP + D-xylulose 5-phosphate + H+  (cytoplasm)
   Genes: XKS1